4-amino-2-methyl-5-diphosphomethylpyrimidine biosynthesis II in an organism or community that the file does not name
Subsystem of Mada106 (Talon-Jost/SynCom), a genome-scale metabolic model of an organism or community that the file does not name. It holds 5 reactions and 3 genes.

- O2 + Pyridoxol => H2O2 + Pyridoxal in the cytosol. Pyridoxine:oxygen oxidoreductase (deaminating) (EC 1.1.3.12), encoded by gnl_DSMZ_unitig_0_quiver_consensus_1566447_1564852.
- ATP + Pyridoxal => H+ + ADP + Pyridoxal phosphate in the cytosol. ATP:pyridoxal 5'-phosphotransferase (EC 2.7.1.35), encoded by gnl_DSMZ_unitig_0_quiver_consensus_1109407_1108565.
- ATP + Pyridoxol => H+ + ADP + Pyridoxine phosphate in the cytosol. ATP:pyridoxine 5'-phosphotransferase (EC 2.7.1.35), encoded by gnl_DSMZ_unitig_0_quiver_consensus_1109407_1108565.
- ATP + PM => H+ + ADP + Pyridoxamine phosphate in the cytosol. ATP:pyridoxal 5'-phosphotransferase (EC 2.7.1.35), encoded by gnl_DSMZ_unitig_0_quiver_consensus_1109407_1108565.
- H+ + ATP + 4-Amino-5-phosphomethyl-2-methylpyrimidine <=> ADP + 4-Amino-2-methyl-5-diphosphomethylpyrimidine in the cytosol. ATP:4-amino-2-methyl-5-phosphomethylpyrimidine phosphotransferase (EC 2.7.4.7), encoded by gnl_DSMZ_unitig_0_quiver_consensus_632538_631762.